Benzoate degradation in Lactobacillus acidophilus 30SC
Subsystem of Lactobacillus acidophilus 30SC (Tjmoutinho/Lactobacillus), a genome-scale metabolic model of Lactobacillus acidophilus 30SC. It holds 3 reactions and 3 genes.
The model file names no subsystems; reactions are grouped by the subsystem or pathway that their identifiers have in BiGG, VMH, KEGG or MetaCyc, so a group may be only a fragment of its pathway.

- H+ + 4-Carboxymuconolactone => CO2 + 3-oxoadipate-enol-lactone in the cytosol. 4-Carboxymuconolactone carboxy-lyase (EC 4.1.1.44), encoded by 891391_._3_._peg_._1728 or 891391_._3_._peg_._477.
- 4-Carboxymuconolactone <=> H+ + 3-Carboxy-cis,cis-muconate in the cytosol. 2-Carboxy-2,5-dihydro-5-oxofuran-2-acetate lyase (decyclizing) (EC 5.5.1.2), encoded by 891391_._3_._peg_._1742.
- H2O + NADP + CO2 + Quinol => NADPH + O2 + 2 H+ + 4-Hydroxybenzoate in the cytosol. 4-hydroxybenzoate,NADPH:oxygen oxidoreductase (1-hydroxylating, decarboxylating) (EC 1.14.13.64), no gene assigned.